AGORA2 Escherichia coli KTE53: genome-scale metabolic model of Escherichia coli KTE53 (version 2.01)
AGORA2 reconstructs the metabolism of human-associated microbes: drafts from KBase/ModelSEED refined with the DEMETER pipeline (Heinken et al. 2023, PMID 36658342).

The model has 3558 reactions, 3094 metabolites and 1439 genes. Metabolites by compartment: cytosol 1994, extracellular space 550, periplasm 550.

Subsystems (reactions, genes):
- Transport, periplasmatic: 1135, 0
- Exchange/demand reaction: 570, 114
- Glycerophospholipid metabolism: 206, 80
- Drug metabolism: 182, 4
- Fatty acid synthesis: 133, 15
- Nucleotide interconversion: 86, 79
- Arginine and proline metabolism: 45, 72
- Cell wall biosynthesis: 39, 36
- Reactions with no subsystem: 39, 18
- Glycolysis/gluconeogenesis: 38, 70
- Pyruvate metabolism: 34, 80
- Xenobiotics metabolism: 34, 41
- Valine, leucine, and isoleucine metabolism: 31, 39
- Pentose phosphate pathway: 31, 48
- Lipopolysaccharide biosynthesis: 31, 34
- Pentose and glucuronate interconversions: 30, 59
- Methionine and cysteine metabolism: 30, 46
- Folate metabolism: 29, 32
- Fructose and mannose metabolism: 29, 63
- Ubiquinone and other terpenoid-quinone biosynthesis: 28, 17
- Citric acid cycle: 26, 46
- Starch and sucrose metabolism: 26, 28
- Flavonoid, isoflavonoid, and polyphenol metabolism: 23, 21
- Glycine, serine, alanine, and threonine metabolism: 23, 43
- Pyrimidine synthesis: 23, 22
- Fatty acid oxidation: 22, 25
- Lysine metabolism: 21, 25
- Glyoxylate and dicarboxylate metabolism: 20, 39
- Vitamin B12 metabolism: 20, 13
- NAD metabolism: 20, 31
- Terpenoid backbone biosynthesis: 20, 17
- Phenylalanine metabolism: 20, 27
- Biotin metabolism: 19, 12
- Tryptophan metabolism: 18, 29
- Aminosugar metabolism: 18, 31
- Peptide metabolism: 18, 10
- Purine catabolism: 17, 29
- Pyrimidine catabolism: 16, 22
- Propanoate metabolism: 16, 33
- Miscellaneous: 16, 28
- Vitamin B2 metabolism: 16, 23
- Histidine metabolism: 16, 17
- Vitamin B6 metabolism: 15, 23
- Sulfur metabolism: 15, 24
- Thiamine metabolism: 15, 23
- Galactose metabolism: 15, 25
- CoA synthesis: 13, 11
- Purine synthesis: 13, 14
- Sphingolipid metabolism: 13, 8
- Glutathione metabolism: 12, 24
- Glutamate metabolism: 12, 20
- Alanine and aspartate metabolism: 12, 18
- Butanoate metabolism: 11, 13
- Inositol phosphate metabolism: 11, 10
- Tyrosine metabolism: 9, 21
- Heme synthesis: 9, 11
- Ascorbate and aldarate metabolism: 8, 11
- Beta-alanine metabolism: 8, 17
- Urea cycle: 8, 18
- N-glycan degradation: 7, 8
- Bile acid metabolism: 6, 2
- Nucleotide sugar metabolism: 6, 15
- Others: 6, 8
- Methane metabolism: 5, 6
- Plant polysaccharide degradation: 5, 4
- Cholesterol metabolism: 5, 5
- O-glycan degradation: 5, 3
- Unassigned: 5, 8
- Aminobenzoate degradation: 4, 7
- Nucleotide salvage pathway: 4, 6
- Phenylpropanoid biosynthesis: 4, 2
- Squalene and cholesterol synthesis: 4, 7
- Primary amine metabolism: 4, 6
- Geraniol degradation: 4, 9
- Nitrogen metabolism: 4, 4
- Vitamin A metabolism: 4, 14
- Zeatin biosynthesis: 3, 4
- Fluorobenzoate degradation: 3, 1
- Benzoate degradation: 3, 2
- Steroid metabolism: 3, 5
- Tetrahydrobiopterin metabolism: 3, 2
- Fatty acid biosynthesis: 3, 2
- Taurine and hypotaurine metabolism: 3, 7
- ROS detoxification: 3, 8
- Toluene degradation: 2, 3
- Atrazine degradation: 2, 2
- Oxidative phosphorylation: 2, 3
- Biosynthesis of siderophore group nonribosomal peptides: 2, 5
- Diterpenoid biosynthesis: 2, 1
- tRNA Charging: 2, 3
- Bile acid synthesis: 2, 12
- Histone phosphorylation: 2, 5
- Limonene and pinene degradation: 2, 3
- Naphthalene degradation: 2, 5
- CoA catabolism: 2, 3
- Isoquinoline alkaloid biosynthesis: 2, 2
- Selenoamino acid metabolism: 2, 6
- Carbon fixation pathways in prokaryotes: 1, 5
- Glycine, serine and threonine metabolism: 1, 1
- Ether lipid metabolism: 1, 1
- Transport, extracellular: 1, 0
- C5-branched dibasic acid metabolism: 1, 2
- Nicotine degradation: 1, 1
- Heparan sulfate degradation: 1, 1
- Glycosphingolipid metabolism: 1, 2
- Arachidonic acid metabolism: 1, 2
- D-Arginine and D-ornithine metabolism: 1, 2
- Cyanoamino acid metabolism: 1, 2
- Lipoate metabolism: 1, 2
- Carbon fixation in photosynthetic organisms: 1, 1